One subsystem of KBase model GCF_000517425.1, a genome-scale metabolic model of Sodalis praecaptivus: 18 reactions and 25 genes.
The model file names no subsystems; reactions are grouped by the subsystem or pathway that their identifiers have in BiGG, VMH, KEGG or MetaCyc, so a group may be only a fragment of its pathway.

reaction | equation | compartment | EC | gene rule | PMID
L-Tyrosine:2-oxoglutarate aminotransferase | 2-Oxoglutarate + L-Tyrosine <=> L-Glutamate + p-hydroxyphenylpyruvate | cytosol | 2.6.1.1, 2.6.1.5, 2.6.1.57 | (SANT_RS07845 and SANT_RS21295 and SANT_RS13330 and SANT_RS08910 and SANT_RS15795 and SANT_RS01975) or SANT_RS19730 or SANT_RS07480 | -
4-Hydroxyphenylpyruvate:oxygen oxidoreductase (hydroxylating,decarboxylating) | O2 + p-hydroxyphenylpyruvate <=> CO2 + Homogentisate | cytosol | 1.13.11.27 | SANT_RS07085 | -
chorismate pyruvate-lyase (4-hydroxybenzoate-forming) | Chorismate => Pyruvate + 4-Hydroxybenzoate | cytosol | 4.1.3.40 | SANT_RS19805 | -
solanesyl-diphosphate:4-hydroxybenzoate nonaprenyltransferase | 4-Hydroxybenzoate + Solanesyl diphosphate <=> PPi + H+ + Nonaprenyl-4-hydroxybenzoate | cytosol | 2.5.1.39 | SANT_RS19800 | -
all-trans-octaprenyl-diphosphate:4-hydroxybenzoate 3-octaprenyltransferase | 4-Hydroxybenzoate + Farnesylfarnesylgeraniol => PPi + H+ + 3-Octaprenyl-4-hydroxybenzoate | cytosol | 2.5.1.-, 2.5.1.39 | SANT_RS19800 | -
3-octaprenyl-4-hydroxybenzoate carboxy-lyase | H+ + 3-Octaprenyl-4-hydroxybenzoate => CO2 + 2-Octaprenylphenol | cytosol | 4.1.1.- | (SANT_RS08080 and SANT_RS01305) or (SANT_RS06660 and SANT_RS18005 and SANT_RS08075) | -
rxn03394 | NADPH + O2 + H+ + 2-Octaprenylphenol => H2O + NADP + 2-Octaprenyl-6-hydroxyphenol | cytosol | 1.14.13.- | SANT_RS01275 | -
S-adenosyl-L-methionine:3-(all-trans-octaprenyl)benzene-1,2-diol 2-O-methyltransferase | S-Adenosyl-L-methionine + 2-Octaprenyl-6-hydroxyphenol <=> S-Adenosyl-homocysteine + H+ + 2-Octaprenyl-6-methoxyphenol | cytosol | 2.1.1.222 | SANT_RS06885 | -
3-demethylubiquinone-9 3-o-methyltransferase | S-Adenosyl-L-methionine + 2-Octaprenyl-3-methyl-5-hydroxy-6-methoxy-1,4-benzoquinone <=> S-Adenosyl-homocysteine + H+ + Ubiquinone-8 | cytosol | 2.1.1.64 | SANT_RS06885 | -
Chorismate hydroxymutase | Chorismate <=> Isochorismate | cytosol | 5.4.4.2, 5.4.99.6 | SANT_RS06825 or SANT_RS06825 | -
2-succinyl-5-enolpyruvyl-6-hydroxy-3-cyclohexene-1-carboxylate synthase | 2-Oxoglutarate + H+ + Isochorismate => CO2 + 2-Succinyl-5-enolpyruvyl-6-hydroxy-3-cyclohexene-1-carboxylate | cytosol | 2.2.1.9 | SANT_RS22885 | -
2-succinyl-6-hydroxy-2,4-cyclohexadiene-1-carboxylate synthase | 2-Succinyl-5-enolpyruvyl-6-hydroxy-3-cyclohexene-1-carboxylate => Pyruvate + SHCHC | cytosol | 4.2.99.20 | SANT_RS06835 | -
(1R,6R)-6-hydroxy-2-succinylcyclohexa-2,4-diene-1-carboxylate hydrolyase (2-succinylbenzoate-forming) | SHCHC => H2O + Succinylbenzoate | cytosol | 4.2.1.113 | SANT_RS06845 | -
O-Succinylbenzoate:CoA ligase (AMP-forming) | ATP + CoA + Succinylbenzoate => PPi + AMP + H+ + Succinylbenzoyl-CoA | cytosol | 6.2.1.26 | SANT_RS06850 | -
O-Succinylbenzoyl-CoA 1,4-dihydroxy-2-naphthoate-lyase | Succinylbenzoyl-CoA => CoA + 1-4-Dihydroxy-2-naphthoate | cytosol | 4.1.3.36 | SANT_RS06840 | -
4-(2-carboxyphenyl)-4-oxobutanoyl-CoA dehydratase (cyclizing) | H+ + Succinylbenzoyl-CoA => H2O + 1,4-Dihydroxy-2-naphthoyl-CoA | cytosol | 4.1.3.36 | SANT_RS06840 | -
rxn03397_c0 | S-Adenosyl-L-methionine + 2-Octaprenyl-6-methoxy-1,4-benzoquinone => S-Adenosyl-homocysteine + H+ + 2-Octaprenyl-3-methyl-6-methoxy-1,4-benzoquinone | cytosol | 2.1.1.201 | - | -
2-Octaprenyl-3-methyl-6-methoxy-1,4-benzoquinone ,NADPH2:oxygen oxidoreductase | NADPH + O2 + H+ + 2-Octaprenyl-3-methyl-6-methoxy-1,4-benzoquinone => H2O + NADP + 2-Octaprenyl-3-methyl-5-hydroxy-6-methoxy-1,4-benzoquinone | cytosol | 1.14.13.- | SANT_RS14325 | -

Subsystem: Ubiquinone and other terpenoid-quinone biosynthesis